Thiamine metabolism in [Clostridium] sp. CAG:169 (metagenomic species pangenome msp_0357)
Subsystem of Gut microbiome atlas model msp_0357, a genome-scale metabolic model of [Clostridium] sp. CAG:169 (metagenomic species pangenome msp_0357). It holds 11 reactions.
The model file names no subsystems; reactions are grouped by the subsystem or pathway that their identifiers have in BiGG, VMH, KEGG or MetaCyc, so a group may be only a fragment of its pathway.

1. ATP:4-amino-5-hydroxymethyl-2-methylpyrimidine 5-phosphotransferase (rxn02484), EC 2.7.1.49
   ATP + Toxopyrimidine => ADP + 4-Amino-5-phosphomethyl-2-methylpyrimidine  (cytosol)

2. ATP:4-amino-2-methyl-5-phosphomethylpyrimidine phosphotransferase (rxn03108), EC 2.7.4.7
   ATP + 4-Amino-5-phosphomethyl-2-methylpyrimidine <=> ADP + 4-Amino-2-methyl-5-diphosphomethylpyrimidine  (cytosol)

3. 2-Methyl-4-amino-5-hydroxymethylpyrimidine-diphosphate:4-methyl-5- (rxn02305), EC 2.5.1.3
   H+ + 4-Methyl-5--2-phosphoethyl-thiazole + 4-Amino-2-methyl-5-diphosphomethylpyrimidine <=> PPi + Thiamine phosphate  (cytosol)

4. ATP:thiamin-phosphate phosphotransferase (rxn00438), EC 2.7.4.16
   ATP + Thiamine phosphate <=> ADP + TPP  (cytosol)

5. Thiamin diphosphate phosphohydrolase (rxn00436), EC 3.6.1.15
   H2O + TPP => Phosphate + H+ + Thiamine phosphate  (cytosol)

6. thiamin phosphatase, extracellular (rxn01539), EC 3.1.3.-, 3.1.3.2
   H2O + Thiamine phosphate => Phosphate + H+ + Thiamin  (cytosol)

7. ATP:thiamin pyrophosphotransferase (rxn00440), EC 2.7.6.2
   ATP + Thiamin => AMP + TPP  (cytosol)

8. ATP:thiamin pyrophosphotransferase (rxn00437), EC 2.7.4.15, 2.7.6.2
   ATP + TPP <=> ADP + Thiamin triphosphate  (cytosol)

9. ATP:4-methyl-5-(2-hydroxyethyl)-thiazole 2-phosphotransferase (rxn03075), EC 2.7.1.50
   ATP + 4-Methyl-5--2-hydroxyethyl-thiazole => ADP + 4-Methyl-5--2-phosphoethyl-thiazole  (cytosol)

10. 1-Deoxy-D-xylulose-5-phosphate pyruvate-lyase (carboxylating) (rxn03909), EC 2.2.1.7
   Pyruvate + H+ + Glyceraldehyde3-phosphate => CO2 + 1-deoxy-D-xylulose5-phosphate  (cytosol)

11. L-cysteine:[ThiI] sulfurtransferase (rxn07292), EC 2.8.1.7
   L-Cysteine + C15811 <=> L-Alanine + C15812  (cytosol)